Glyoxylate and dicarboxylate metabolism in Deinococcus radiodurans (strain ATCC 13939 / DSM 20539 / JCM 16871 / LMG 4051 / NBRC 15346 / NCIMB 9279 / R1 / VKM B-1422)
Subsystem of Path2Models BMID000000141241, a genome-scale metabolic model of Deinococcus radiodurans (strain ATCC 13939 / DSM 20539 / JCM 16871 / LMG 4051 / NBRC 15346 / NCIMB 9279 / R1 / VKM B-1422). It holds 25 reactions and 46 genes.
The model assigns no subsystems; reactions are grouped by the KEGG pathway of their KEGG reaction, so a group may be only a fragment of its pathway. Arrows are two-way because the pipeline did not curate directions.

- H2O + cis-aconitate(3-) <-> isocitrate(3-) in the intracellular. isocitrate hydro-lyase (cis-aconitate-forming) (EC 4.2.1.3), encoded by DR_1720.
- isocitrate(3-) <-> succinate(2-) + glyoxylate in the intracellular. isocitrate glyoxylate-lyase (succinate-forming) (EC 4.1.3.1), encoded by DR_0828.
- L-serine + glyoxylate <-> glycine + 3-hydroxypyruvate in the intracellular. L-Serine:glyoxylate aminotransferase (EC 2.6.1.45), encoded by DR_1350 or DR_0038.
- (6R)-5,10-methylenetetrahydrofolate + H2O + glycine <-> L-serine + (6S)-5,6,7,8-tetrahydrofolate in the intracellular. 5,10-Methylenetetrahydrofolate:glycine hydroxymethyltransferase (EC 2.1.2.1), encoded by DR_0038 or DR_1812 or MetaCyc_GH46_40_MONOMER.
- H2O + 10-formyltetrahydrofolate(2-) <-> H(+) + formate + (6S)-5,6,7,8-tetrahydrofolate in the intracellular. 10-Formyltetrahydrofolate amidohydrolase (EC 3.5.1.10), encoded by DR_0584 or MetaCyc_GH46_602_MONOMER.
- glycine + (6S)-5,6,7,8-tetrahydrofolate + NAD(+) <-> NADH(2-) + CO(2) + NH4(+) + (6R)-5,10-methylenetetrahydrofolate in the intracellular. glycine synthase (EC 1.4.4.2, 1.8.1.4, 2.1.2.10), encoded by DR_1811 or DR_1812.
- H(+) + NADH(2-) + oxaloacetate <-> NAD(+) + (S)-malate in the intracellular. (S)-malate:NAD+ oxidoreductase (EC 1.1.1.299, 1.1.1.37, 1.1.1.38), encoded by DR_0325 or MetaCyc_GH46_335_MONOMER.
- H2O + acetyl-CoA(4-) + glyoxylate <-> H(+) + CoA + (S)-malate in the intracellular. acetyl-CoA:glyoxylate C-acetyltransferase (thioester-hydrolysing, carboxymethyl-forming) (EC 2.3.3.9, 4.1.3.2), encoded by DR_1155 or DR_A0277 or MetaCyc_GH46_2968_MONOMER or MetaCyc_GH46_1182_MONOMER.
- CoA + ATP + (S)-malate <-> (S)-malyl-CoA + ADP + phosphate in the intracellular. (S)-Malate:CoA ligase (ADP-forming) (EC 6.2.1.9), no gene assigned.
- acetyl-CoA(4-) + glyoxylate <-> (S)-malyl-CoA in the intracellular. (3S)-3-carboxy-3-hydroxypropanoyl-CoA glyoxylate-lyase (acetyl-CoA-forming) (EC 4.1.3.24), no gene assigned.
- H(+) + NADH(2-) + 3-hydroxypyruvate <-> D-glycerate + NAD(+) in the intracellular. D-Glycerate:NAD+ 2-oxidoreductase (EC 1.1.1.26, 1.1.1.29, 1.1.1.79, 1.1.1.81), encoded by DR_1157 or MetaCyc_GH46_1184_MONOMER.
- H(+) + 3-hydroxypyruvate + NADPH <-> D-glycerate + NADP(+) in the intracellular. D-Glycerate:NADP+ 2-oxidoreductase (EC 1.1.1.79, 1.1.1.81, 1.1.1.92), encoded by DR_1157 or MetaCyc_GH46_1184_MONOMER.
- H(+) + NADPH + glyoxylate <-> glycolate + NADP(+) in the intracellular. glycolate:NADP+ oxidoreductase (EC 1.1.1.26, 1.1.1.79), encoded by DR_1031 or DR_1730 or DR_1731.
- hydrogen peroxide + glyoxylate <-> glycolate + dioxygen in the intracellular. Glycolate:oxygen 2-oxidoreductase (EC 1.1.3.-, 1.1.3.15), encoded by DR_1031 or DR_1730 or DR_1731.
- H(+) + NADH(2-) + glyoxylate <-> glycolate + NAD(+) in the intracellular. Glycolate:NAD+ oxidoreductase (EC 1.1.1.26, 1.1.1.29, 1.1.1.79), encoded by DR_1031 or DR_1730 or DR_1731.
- AH2 + glyoxylate <-> glycolate + an oxidized electron acceptor in the intracellular. glycolate:acceptor 2-oxidoreductase (EC 1.1.99.14), encoded by DR_1031 or DR_1730 or DR_1731 or MetaCyc_GH46_1761_MONOMER or MetaCyc_GH46_1762_MONOMER or MetaCyc_GH46_1763_MONOMER.
- 2 H2O + dioxygen <-> 2 hydrogen peroxide in the intracellular. hydrogen-peroxide:hydrogen-peroxide oxidoreductase (EC 1.11.1.21, 1.11.1.6), encoded by DR_1998 or DR_A0259 or MetaCyc_GH46_2949_MONOMER or MetaCyc_GH46_2032_MONOMER.
- H(+) + L-glutamine zwitterion + ADP + phosphate <-> NH4(+) + ATP + L-glutamate in the intracellular. L-Glutamate:ammonia ligase (ADP-forming) (EC 6.3.1.2), encoded by DR_0451 or DR_2033 or MetaCyc_GH46_462_MONOMER or MetaCyc_GH46_2070_MONOMER.
- 2-oxoglutarate + glycine <-> glyoxylate + L-glutamate in the intracellular. Glycine:2-oxoglutarate aminotransferase (EC 2.6.1.4, 2.6.1.44), encoded by DR_1350.
- 2 H(+) + 2 reduced ferredoxin + 2-oxoglutarate + L-glutamine zwitterion <-> 2 oxidized ferredoxin + 2 L-glutamate in the intracellular. L-glutamate:ferredoxin oxidoreductase (transaminating) (EC 1.4.7.1), encoded by MetaCyc_GH46_189_MONOMER.
- H2O + cis-aconitate(3-) <-> citrate in the intracellular. citrate hydro-lyase (cis-aconitate-forming) (EC 4.2.1.3, 4.2.1.4), encoded by DR_1720 or MetaCyc_GH46_1751_MONOMER.
- H2O + acetyl-CoA(4-) + oxaloacetate <-> H(+) + CoA + citrate in the intracellular. acetyl-CoA:oxaloacetate C-acetyltransferase (thioester-hydrolysing) (EC 2.3.3.1, 2.3.3.3, 4.1.3.7), encoded by DR_0757 or DR_1240 or DR_2206 or MetaCyc_GH46_779_MONOMER.
- CoA + acetoacetyl-CoA(4-) <-> 2 acetyl-CoA(4-) in the intracellular. Acetyl-CoA:acetyl-CoA C-acetyltransferase (EC 2.3.1.16, 2.3.1.9), encoded by DR_1072 or DR_1428 or DR_1960 or DR_A0053.
- succinyl-CoA(5-) <-> (R)-methylmalonyl-CoA(5-) in the intracellular. (R)-Methylmalonyl-CoA CoA-carbonylmutase (EC 5.4.99.2), encoded by DR_1084 or DR_1189 or DR_2032.
- H2O + crotonoyl-CoA(4-) <-> (R)-3-hydroxybutanoyl-CoA(4-) in the intracellular. (3R)-3-Hydroxybutanoyl-CoA hydro-lyase (EC 1.1.1.36, 4.2.1.55), encoded by DR_1151 or MetaCyc_GH46_1178_MONOMER.